A KEGG organism pathway
Organism: Cryptococcus depauperatus (Eukaryotes > Fungi > Basidiomycetes > Tremellomycetes) (part 2 of 3)
Projected from a reference pathway through KEGG orthologs, so not all of it need apply to this organism.

## Further reactions
* Cycloartenol <=> 24-Methylidenecycloartanol. Cycloartenol + S-Adenosyl-L-methionine <=> 24-Methylidenecycloartanol + S-Adenosyl-L-homocysteine (R07481, EC 2.1.1.41). Catalysed by sterol 24-C-methyltransferase: L203_101973.
* Obtusifoliol <=> 4alpha-Methyl-5alpha-ergosta-8,14,24(28)-trien-3beta-ol. Obtusifoliol + 3 [Reduced NADPH---hemoprotein reductase] + 3 Oxygen <=> 4alpha-Methyl-5alpha-ergosta-8,14,24(28)-trien-3beta-ol + Formate + 3 [Oxidized NADPH---hemoprotein reductase] + 4 H2O (R05731, EC 1.14.14.154). Catalysed by sterol 14alpha-demethylase: L203_103357.
* 4alpha-Methyl-5alpha-ergosta-8,14,24(28)-trien-3beta-ol <=> 4alpha-Methylfecosterol. 4alpha-Methyl-5alpha-ergosta-8,14,24(28)-trien-3beta-ol + NADPH + H+ <=> 4alpha-Methylfecosterol + NADP+ (R07483, EC 1.3.1.70). Catalysed by Delta14-sterol reductase: L203_103328.
* Delta7-Avenasterol <=> 5-Dehydroavenasterol. Delta7-Avenasterol + 2 Ferrocytochrome b5 + Oxygen + 2 H+ <=> 5-Dehydroavenasterol + 2 Ferricytochrome b5 + 2 H2O (R07486, EC 1.14.19.20). Catalysed by Delta7-sterol 5-desaturase: L203_103750.
* OPC8-CoA <=> trans-2-Enoyl-OPC8-CoA. OPC8-CoA + FAD <=> trans-2-Enoyl-OPC8-CoA + FADH2 (R07888, EC 1.3.3.6). Catalysed by acyl-CoA oxidase: L203_101257 (91085470).
* 3-Oxo-OPC8-CoA <=> OPC6-CoA. OPC6-CoA + Acetyl-CoA <=> CoA + 3-Oxo-OPC8-CoA (R07891, EC 2.3.1.16). Catalysed by acetyl-CoA acyltransferase 1: L203_103737.
* OPC6-CoA <=> trans-2-Enoyl-OPC6-CoA. OPC6-CoA + FAD <=> trans-2-Enoyl-OPC6-CoA + FADH2 (R07892, EC 1.3.3.6). Catalysed by acyl-CoA oxidase: L203_101257.
* 3-Oxo-OPC6-CoA <=> OPC4-CoA. OPC4-CoA + Acetyl-CoA <=> CoA + 3-Oxo-OPC6-CoA (R07895, EC 2.3.1.16). Catalysed by acetyl-CoA acyltransferase 1: L203_103737.
* OPC4-CoA <=> trans-2-Enoyl-OPC4-CoA. OPC4-CoA + FAD <=> trans-2-Enoyl-OPC4-CoA + FADH2 (R07896, EC 1.3.3.6). Catalysed by acyl-CoA oxidase: L203_101257.
* 3-Oxo-OPC4-CoA <=> (+)-7-Isojasmonic acid CoA. (+)-7-Isojasmonic acid CoA + Acetyl-CoA <=> CoA + 3-Oxo-OPC4-CoA (R07899, EC 2.3.1.16). Catalysed by acetyl-CoA acyltransferase 1: L203_103737.
* L-Glutamate <=> L-Glutamyl-tRNA(Glu). tRNA(Glu) + L-Glutamate + ATP <=> L-Glutamyl-tRNA(Glu) + Diphosphate + AMP (R05578, EC 6.1.1.17). Catalysed by glutamyl-tRNA synthetase: L203_103241 (91087452), L203_106267 (91090475).
* Hydrogen peroxide <=> Oxygen. 2 Hydrogen peroxide <=> Oxygen + 2 H2O (R00009, EC 1.11.1.6). Catalysed by catalase: L203_100964 (91085178).
* Glycine <=> L-Serine. 5,10-Methylenetetrahydrofolate + Glycine + H2O <=> Tetrahydrofolate + L-Serine (R00945, EC 2.1.2.1). Catalysed by glycine hydroxymethyltransferase: L203_104695 (91088905).
* Hydroxypyruvate <=> D-Glycerate. D-Glycerate + NAD+ <=> Hydroxypyruvate + NADH + H+ (R01388, EC 1.1.1.26, 1.1.1.81). Catalysed by glyoxylate reductase: L203_100501 (91084717), L203_103809 (91088019); glyoxylate/hydroxypyruvate reductase: L203_105093 (91089302).
* Hydroxypyruvate <=> D-Glycerate. D-Glycerate + NADP+ <=> Hydroxypyruvate + NADPH + H+ (R01392, EC 1.1.1.79, 1.1.1.81). Catalysed by glyoxylate/hydroxypyruvate reductase: L203_105093.
* Glycine <=> Ammonia. Glycine + Tetrahydrofolate + NAD+ <=> 5,10-Methylenetetrahydrofolate + Ammonia + CO2 + NADH + H+ (R01221, EC 1.4.1.27). Catalysed by glycine cleavage system P protein (glycine dehydrogenase): L203_100913 (91085127); dihydrolipoyl dehydrogenase: L203_103905 (91088115); glycine cleavage system T protein (aminomethyltransferase): L203_105493 (91089702); glycine cleavage system H protein: L203_106058 (91090266).
* 4-Hydroxybenzoate + all-trans-Polyprenyl diphosphate <=> 4-Hydroxy-3-polyprenylbenzoate. all-trans-Polyprenyl diphosphate + 4-Hydroxybenzoate <=> 4-Hydroxy-3-polyprenylbenzoate + Diphosphate (R05000, EC 2.5.1.39). Catalysed by 4-hydroxybenzoate polyprenyltransferase: L203_100976 (91085190).
* 2-Methoxy-6-all-trans-polyprenyl-1,4-benzoquinol <=> 5-Methoxy-2-methyl-3-(all-trans-polyprenyl)benzene-1,4-diol. S-Adenosyl-L-methionine + 2-Methoxy-6-all-trans-polyprenyl-1,4-benzoquinol <=> S-Adenosyl-L-homocysteine + 5-Methoxy-2-methyl-3-(all-trans-polyprenyl)benzene-1,4-diol (R09737, EC 2.1.1.201). Catalysed by 2-methoxy-6-polyprenyl-1,4-benzoquinol methylase: L203_103386 (91087597).
* D-Fructose 6-phosphate <=> D-Mannose 6-phosphate. D-Mannose 6-phosphate <=> D-Fructose 6-phosphate (R00772, EC 5.3.1.8). Catalysed by mannose-6-phosphate isomerase: L203_104558 (91088768), L203_106075 (91090283).
* D-Mannose 6-phosphate <=> D-Mannose 1-phosphate (R01818, EC 5.4.2.8). Catalysed by phosphomannomutase: L203_102320 (91086532).
* D-Mannose 1-phosphate <=> GDP-mannose. GTP + D-Mannose 1-phosphate <=> Diphosphate + GDP-mannose (R00885, EC 2.7.7.13). Catalysed by mannose-1-phosphate guanylyltransferase: L203_105042 (91089251).
* L-Tryptophan <=> Tryptamine. L-Tryptophan <=> Tryptamine + CO2 (R00685, EC 4.1.1.105, 4.1.1.28). Catalysed by aromatic-L-amino-acid/L-tryptophan decarboxylase: L203_105911 (91090119).
* Amylose <=> Starch (R02110, EC 2.4.1.18). Catalysed by 1,4-alpha-glucan branching enzyme: L203_103648 (91087858).
* Chorismate <=> Prephenate (R01715, EC 5.4.99.5). Catalysed by chorismate mutase: L203_104293 (91088503).
* Phenylpyruvate <=> L-Phenylalanine. L-Phenylalanine + 2-Oxoglutarate <=> Phenylpyruvate + L-Glutamate (R00694, EC 2.6.1.1, 2.6.1.9). Catalysed by histidinol-phosphate aminotransferase: L203_101981; aspartate aminotransferase, mitochondrial: L203_101205 (91085419), L203_104304 (91088514).
* O-Acetyl-L-serine + Hydrogen sulfide <=> L-Cysteine. O-Acetyl-L-serine + Hydrogen sulfide <=> L-Cysteine + Acetate (R00897, EC 2.5.1.47). Catalysed by cysteine synthase: L203_102658 (91086869), L203_105725 (91089934).
* L-Histidine => Hercynine. L-Histidine + 3 S-Adenosyl-L-methionine + H+ <=> Hercynine + 3 S-Adenosyl-L-homocysteine (R01169, EC 2.1.1.44). Catalysed by L-histidine Nalpha-methyltransferase / hercynylcysteine S-oxide synthase: L203_104571 (91088781).
* trans,trans-Farnesyl diphosphate <=> ditrans,polycis-Polyprenyl diphosphate. trans,trans-Farnesyl diphosphate + n Isopentenyl diphosphate <=> ditrans,polycis-Polyprenyl diphosphate + n Diphosphate (R05556, EC 2.5.1.87). Catalysed by ditrans,polycis-polyprenyl diphosphate synthase: L203_100227 (91084443).
* trans,trans-Farnesyl diphosphate <=> S-Farnesyl protein. trans,trans-Farnesyl diphosphate + Protein-cysteine <=> S-Farnesyl protein + Diphosphate (R09844, EC 2.5.1.58). Catalysed by protein farnesyltransferase subunit beta: L203_103049 (91087260); protein farnesyltransferase/geranylgeranyltransferase type-1 subunit alpha: L203_101101 (91085315).
* S-Farnesyl protein <=> Protein C-terminal S-farnesyl-L-cysteine. S-Farnesyl protein + H2O <=> Protein C-terminal S-farnesyl-L-cysteine + Peptide (R09845, EC 3.4.24.84). Catalysed by STE24 endopeptidase: L203_104105 (91088315); intramembrane prenyl-peptidase: L203_105359 (91089568).
* Protein C-terminal S-farnesyl-L-cysteine <=> Protein C-terminal S-farnesyl-L-cysteine methyl ester. S-Adenosyl-L-methionine + Protein C-terminal S-farnesyl-L-cysteine <=> S-Adenosyl-L-homocysteine + Protein C-terminal S-farnesyl-L-cysteine methyl ester (R04496, EC 2.1.1.100). Catalysed by protein-S-isoprenylcysteine O-methyltransferase: L203_106068 (91090276).
* Farnesylcysteine <=> 2-trans,6-trans-Farnesal. Farnesylcysteine + Oxygen + H2O <=> 2-trans,6-trans-Farnesal + L-Cysteine + Hydrogen peroxide (R09562, EC 1.8.3.5, 1.8.3.6). Catalysed by prenylcysteine oxidase / farnesylcysteine lyase: L203_102483 (91086695).
* Lanosterol <=> 4,4-Dimethyl-5alpha-cholesta-8,14,24-trien-3beta-ol. Lanosterol + 6 Reduced ferredoxin + 6 H+ + 3 Oxygen <=> 4,4-Dimethyl-5alpha-cholesta-8,14,24-trien-3beta-ol + Formate + 6 Oxidized ferredoxin + 4 H2O (R12323, EC 1.14.15.36). Catalysed by sterol 14alpha-demethylase: L203_103357.
* Acetyl-CoA + Oxaloacetate <=> Citrate. ATP + Citrate + CoA <=> ADP + Orthophosphate + Acetyl-CoA + Oxaloacetate (R00352, EC 2.3.3.8). Catalysed by ATP citrate (pro-S)-lyase: L203_104664 (91088874).
* Acetyl-CoA <=> Malonyl-CoA. ATP + Acetyl-CoA + HCO3- <=> ADP + Orthophosphate + Malonyl-CoA (R00742, EC 6.4.1.2). Catalysed by acetyl-CoA carboxylase / biotin carboxylase 1: L203_103076 (91087287).
* Acetaldehyde <=> Acetate. Acetaldehyde + NAD+ + H2O <=> Acetate + NADH + H+ (R00710, EC 1.2.1.3). Catalysed by aldehyde dehydrogenase (NAD+): L203_101206 (91085420), L203_103783 (91087993), L203_106424 (91090632); aldehyde dehydrogenase family 7 member A1: L203_104802 (91089011).
* Acetate <=> Acetyl-CoA. ATP + Acetate + CoA <=> AMP + Diphosphate + Acetyl-CoA (R00235, EC 6.2.1.1). Catalysed by acetyl-CoA synthetase: L203_104884 (91089093).
* Propanoyl-CoA + Acetyl-CoA <=> 2-Methylacetoacetyl-CoA. Propanoyl-CoA + Acetyl-CoA <=> CoA + 2-Methylacetoacetyl-CoA (R00927, EC 2.3.1.16). Catalysed by acetyl-CoA acyltransferase 2: L203_102766; acetyl-CoA acyltransferase 1: L203_103737.
* cis-beta-D-Glucosyl-2-hydroxycinnamate <=> cis-2-Hydroxycinnamate. cis-beta-D-Glucosyl-2-hydroxycinnamate + H2O <=> cis-2-Hydroxycinnamate + D-Glucose (R04998, EC 3.2.1.21). Catalysed by beta-glucosidase: L203_100529 (91084745).
* 4-Hydroxybenzoate + all-trans-Nonaprenyl diphosphate <=> 3-Nonaprenyl-4-hydroxybenzoate. all-trans-Nonaprenyl diphosphate + 4-Hydroxybenzoate <=> Diphosphate + 3-Nonaprenyl-4-hydroxybenzoate (R07273, EC 2.5.1.39). Catalysed by 4-hydroxybenzoate polyprenyltransferase: L203_100976.
* L-Aspartate <=> Oxaloacetate. L-Aspartate + 2-Oxoglutarate <=> Oxaloacetate + L-Glutamate (R00355, EC 2.6.1.1). Catalysed by aspartate aminotransferase, mitochondrial: L203_101205, L203_104304.
* Oxaloacetate <=> Phosphoenolpyruvate. ATP + Oxaloacetate <=> ADP + Phosphoenolpyruvate + CO2 (R00341, EC 4.1.1.49). Catalysed by phosphoenolpyruvate carboxykinase (ATP): L203_101609 (91085822).
* Pyruvate <=> Phosphoenolpyruvate. ATP + Pyruvate <=> ADP + Phosphoenolpyruvate (R00200, EC 2.7.1.40). Catalysed by pyruvate kinase: L203_105036 (91089245).
* Pyruvate <=> Acetyl-CoA. Pyruvate + CoA + NAD+ <=> Acetyl-CoA + CO2 + NADH + H+ (R00209, EC 1.2.1.104). Catalysed by pyruvate dehydrogenase E1 component subunit alpha: L203_104116 (91088326); pyruvate dehydrogenase E1 component subunit beta: L203_102680 (91086891); dihydrolipoyl dehydrogenase: L203_103905; pyruvate dehydrogenase E2 component (dihydrolipoyllysine-residue acetyltransferase): L203_101666 (91085879).
* 3,4-Dihydroxy-L-phenylalanine <=> Dopamine. 3,4-Dihydroxy-L-phenylalanine <=> Dopamine + CO2 (R02080, EC 4.1.1.28). Catalysed by aromatic-L-amino-acid/L-tryptophan decarboxylase: L203_105911.
* L-Tyrosine <=> 3-(4-Hydroxyphenyl)pyruvate. L-Tyrosine + 2-Oxoglutarate <=> 3-(4-Hydroxyphenyl)pyruvate + L-Glutamate (R00734, EC 2.6.1.1, 2.6.1.9). Catalysed by histidinol-phosphate aminotransferase: L203_101981; aspartate aminotransferase, mitochondrial: L203_101205, L203_104304.
* L-Tyrosine <=> Tyramine. L-Tyrosine <=> Tyramine + CO2 (R00736, EC 4.1.1.28). Catalysed by aromatic-L-amino-acid/L-tryptophan decarboxylase: L203_105911.
* Dimethylallyl diphosphate <=> tRNA containing 6-isopentenyladenosine. Dimethylallyl diphosphate + tRNA adenine <=> Diphosphate + tRNA containing 6-isopentenyladenosine (R01122, EC 2.5.1.75). Catalysed by tRNA dimethylallyltransferase: L203_103618 (91087829).
* Menaquinone <=> Menaquinol. Menaquinone + H+ + NADH <=> Menaquinol + NAD+ (R02964, EC 1.6.5.2). Catalysed by NAD(P)H dehydrogenase (quinone): L203_101856 (91086068).
* Phylloquinol <=> Phylloquinone. Phylloquinone + NADH + H+ <=> Phylloquinol + NAD+ (R03816, EC 1.6.5.2). Catalysed by NAD(P)H dehydrogenase (quinone): L203_101856.
* L-Glutamate <=> 2-Oxoglutarate. 2 L-Glutamate + NAD+ <=> L-Glutamine + 2-Oxoglutarate + NADH + H+ (R00093, EC 1.4.1.14). Catalysed by glutamate synthase (NADH): L203_104507 (91088717).
* 2-Oxoglutarate <=> (R)-2-Hydroxybutane-1,2,4-tricarboxylate. Acetyl-CoA + H2O + 2-Oxoglutarate <=> (R)-2-Hydroxybutane-1,2,4-tricarboxylate + CoA (R00271, EC 2.3.3.14). Catalysed by homocitrate synthase: L203_103893 (91088103).
* (R)-2-Hydroxybutane-1,2,4-tricarboxylate <=> (Z)-But-1-ene-1,2,4-tricarboxylate. (R)-2-Hydroxybutane-1,2,4-tricarboxylate <=> (Z)-But-1-ene-1,2,4-tricarboxylate + H2O (R03444, EC 4.2.1.-). Catalysed by homoaconitase: L203_105866 (91090075).
* 2-Oxoglutarate <=> Succinyl-CoA. 2-Oxoglutarate + CoA + NAD+ <=> Succinyl-CoA + CO2 + NADH + H+ (R08549, EC 1.2.1.105). Catalysed by 2-oxoglutarate dehydrogenase E1 component: L203_100376 (91084592); dihydrolipoyl dehydrogenase: L203_103905; 2-oxoglutarate dehydrogenase E2 component (dihydrolipoamide succinyltransferase): L203_104245 (91088455).
* L-Glutamate <=> L-Glutamyl 5-phosphate. ATP + L-Glutamate <=> ADP + L-Glutamyl 5-phosphate (R00239, EC 2.7.2.11). Catalysed by glutamate 5-kinase: L203_102312 (91086524).
* L-Glutamate <=> N-Acetyl-L-glutamate. Acetyl-CoA + L-Glutamate <=> CoA + N-Acetyl-L-glutamate (R00259, EC 2.3.1.1). Catalysed by amino-acid N-acetyltransferase: L203_105504 (91089713); glutamate N-acetyltransferase / amino-acid N-acetyltransferase: L203_100250 (91084466).
* N-Acetyl-L-glutamate <=> N-Acetyl-L-glutamate 5-phosphate. ATP + N-Acetyl-L-glutamate <=> ADP + N-Acetyl-L-glutamate 5-phosphate (R02649, EC 2.7.2.8). Catalysed by N-acetyl-gamma-glutamyl-phosphate reductase / acetylglutamate kinase: L203_103129 (91087340).
* Uroporphyrinogen I <=> Coproporphyrinogen I. Uroporphyrinogen I <=> Coproporphyrinogen I + 4 CO2 (R04972, EC 4.1.1.37). Catalysed by uroporphyrinogen decarboxylase: L203_104166.
* Coproporphyrinogen III <=> Coproporphyrin III. Coproporphyrinogen III + 3 Oxygen <=> Coproporphyrin III + 3 Hydrogen peroxide (R04178, EC 1.3.3.15). Catalysed by protoporphyrinogen/coproporphyrinogen III oxidase: L203_105227.
* Heme O <=> Heme A. Heme O + H2O + 2 Acceptor <=> Heme A + 2 Reduced acceptor (R07412, EC 1.17.99.9). Catalysed by heme a synthase: L203_104284 (91088494).
* Heme <=> Biliverdin. Heme + 6 Reduced ferredoxin + 3 Oxygen + 6 H+ <=> Biliverdin + Fe2+ + CO + 6 Oxidized ferredoxin + 3 H2O (R11579, EC 1.14.15.20). Catalysed by heme oxygenase (biliverdin-producing, ferredoxin): L203_103161 (91087372).
* 3-Phospho-D-glycerate <=> 3-Phospho-D-glyceroyl phosphate. ATP + 3-Phospho-D-glycerate <=> ADP + 3-Phospho-D-glyceroyl phosphate (R01512, EC 2.7.2.3). Catalysed by phosphoglycerate kinase: L203_101490 (91085703).
* 3-Phospho-D-glycerate <=> 3-Phosphonooxypyruvate. 3-Phospho-D-glycerate + NAD+ <=> 3-Phosphonooxypyruvate + NADH + H+ (R01513, EC 1.1.1.95). Catalysed by D-3-phosphoglycerate dehydrogenase / 2-oxoglutarate reductase: L203_104899 (91089108).
* L-Serine <=> Pyruvate. L-Serine <=> Pyruvate + Ammonia (R00220, EC 4.3.1.17, 4.3.1.19). Catalysed by threonine dehydratase: L203_106201 (91090409); L-serine/L-threonine ammonia-lyase: L203_104434 (91088644).
* O-Phospho-L-serine <=> 3-Phosphonooxypyruvate. O-Phospho-L-serine + 2-Oxoglutarate <=> 3-Phosphonooxypyruvate + L-Glutamate (R04173, EC 2.6.1.52). Catalysed by phosphoserine aminotransferase: L203_102381 (91086593).
* L-Serine <=> L-Cysteine. L-Serine + Hydrogen sulfide <=> L-Cysteine + H2O (R00891, EC 4.2.1.22). Catalysed by cystathionine beta-synthase: L203_104931 (91089140).
* L-Serine <=> L-Cystathionine. L-Serine + L-Homocysteine <=> L-Cystathionine + H2O (R01290, EC 4.2.1.22). Catalysed by cystathionine beta-synthase: L203_104931.
* L-Cystathionine <=> L-Cysteine. L-Cystathionine + H2O <=> L-Cysteine + Ammonia + 2-Oxobutanoate (R01001, EC 4.4.1.1). Catalysed by cystathionine gamma-lyase: L203_105106 (91089315).
* 2-Oxo-5-methylthiopentanoic acid <=> Homomethionine. 2-Oxo-5-methylthiopentanoic acid + L-Amino acid <=> Homomethionine + 2-Oxo acid (R08622, EC 2.6.1.-). Catalysed by branched-chain amino acid aminotransferase: L203_106045.
* L-Homocysteine <=> L-Methionine. 5-Methyltetrahydropteroyltri-L-glutamate + L-Homocysteine <=> Tetrahydropteroyltri-L-glutamate + L-Methionine (R04405, EC 2.1.1.14). Catalysed by 5-methyltetrahydropteroyltriglutamate--homocysteine methyltransferase: L203_102527 (91086739).
* L-Homocysteine <=> L-Methionine. S-Methyl-L-methionine + L-Homocysteine <=> 2 L-Methionine (R11063, EC 2.1.1.10). Catalysed by homocysteine S-methyltransferase: L203_102452 (91086664).
* 2-Phospho-D-glycerate <=> Phosphoenolpyruvate. 2-Phospho-D-glycerate <=> Phosphoenolpyruvate + H2O (R00658, EC 4.2.1.11). Catalysed by enolase 1/2/3: L203_100629 (91084844).
* 2-Phospho-D-glycerate <=> 3-Phospho-D-glycerate (R01518, EC 5.4.2.12). Catalysed by 2,3-bisphosphoglycerate-independent phosphoglycerate mutase: L203_104477 (91088687).
* Ammonia <=> L-Glutamine. L-Glutamine + H2O <=> L-Glutamate + Ammonia (R00256, EC 6.3.5.5). Catalysed by carbamoyl-phosphate synthase large subunit: L203_104353; carbamoyl-phosphate synthase small subunit: L203_103930; carbamoyl-phosphate synthase / aspartate carbamoyltransferase: L203_104999.
* L-Proline <=> (S)-1-Pyrroline-5-carboxylate. L-Proline + NAD+ <=> (S)-1-Pyrroline-5-carboxylate + NADH + H+ (R01248, EC 1.5.1.2). Catalysed by pyrroline-5-carboxylate reductase: L203_104779 (91088989).
* L-Proline <=> (S)-1-Pyrroline-5-carboxylate. L-Proline + NADP+ <=> (S)-1-Pyrroline-5-carboxylate + NADPH + H+ (R01251, EC 1.5.1.2). Catalysed by pyrroline-5-carboxylate reductase: L203_104779.
* L-Proline <=> (S)-1-Pyrroline-5-carboxylate. L-Proline + Quinone <=> (S)-1-Pyrroline-5-carboxylate + Hydroquinone (R01253, EC 1.5.5.2). Catalysed by proline dehydrogenase: L203_105385 (91089594).
* ATP + Glycerol <=> ADP + sn-Glycerol 3-phosphate (R00847, EC 2.7.1.30). Catalysed by glycerol kinase: L203_100157 (91084373).
* ATP + Glycerone <=> ADP + Glycerone phosphate (R01011, EC 2.7.1.29). Catalysed by triose/dihydroxyacetone kinase / FAD-AMP lyase (cyclizing): L203_101020 (91085234), L203_104863 (91089072).
* ADP <=> ATP. ATP + H2O <=> ADP + Orthophosphate (R00086, EC 3.6.1.5). Catalysed by Golgi apyrase: L203_103217 (91087428).
* Links 1-Acylglycerol and Glycerol. 1-Acylglycerol + H2O <=> Glycerol + Fatty acid (R01351, EC 3.1.1.23). Catalysed by acylglycerol lipase: L203_100480 (91084696), L203_104958 (91089167).
* Links D-Glyceraldehyde and D-Glycerate. D-Glyceraldehyde + NAD+ + H2O <=> D-Glycerate + NADH + H+ (R01752, EC 1.2.1.3). Catalysed by aldehyde dehydrogenase (NAD+): L203_101206, L203_103783, L203_106424; aldehyde dehydrogenase family 7 member A1: L203_104802.
* Links Glycerol and Glycerone. Glycerol + NADP+ <=> Glycerone + NADPH + H+ (R01039, EC 1.1.1.156). Catalysed by glycerol 2-dehydrogenase (NADP+): L203_100269 (91084485).
* Links Triacylglycerol and 1,2-Diacyl-sn-glycerol. Triacylglycerol + H2O <=> 1,2-Diacyl-sn-glycerol + Fatty acid (R02250, EC 3.1.1.3). Catalysed by triacylglycerol lipase: L203_102049 (91086261), L203_105745 (91089954); lipase ATG15: L203_100920 (91085134).
* 1,2-Diacyl-sn-glycerol <=> Phosphatidate. Phosphatidate + H2O <=> 1,2-Diacyl-sn-glycerol + Orthophosphate (R02239, EC 3.1.3.4). Catalysed by phosphatidate phosphatase LPIN: L203_103996 (91088206); diacylglycerol diphosphate phosphatase / phosphatidate phosphatase: L203_104891 (91089100), L203_106436 (91090644).
* CDP-diacylglycerol <=> Phosphatidylserine. CDP-diacylglycerol + L-Serine <=> CMP + Phosphatidylserine (R01800, EC 2.7.8.8). Catalysed by CDP-diacylglycerol---serine O-phosphatidyltransferase: L203_105954 (91090162).
* Phosphatidylserine <=> Phosphatidylethanolamine. Phosphatidylserine <=> Phosphatidylethanolamine + CO2 (R02055, EC 4.1.1.65). Catalysed by phosphatidylserine decarboxylase: L203_101472 (91085685), L203_104107 (91088317), L203_104519 (91088729).
* Phosphatidylethanolamine <=> Phosphatidate. Phosphatidylethanolamine + H2O <=> Ethanolamine + Phosphatidate (R02051, EC 3.1.4.4). Catalysed by phospholipase D1/2: L203_102128 (91086340), L203_103942 (91088152).
* Phosphatidate <=> CDP-diacylglycerol. CTP + Phosphatidate <=> Diphosphate + CDP-diacylglycerol (R01799, EC 2.7.7.41). Catalysed by phosphatidate cytidylyltransferase: L203_103933 (91088143).
* Phosphatidylcholine <=> Phosphatidate. Phosphatidylcholine + H2O <=> Phosphatidate + Choline (R01310, EC 3.1.4.4). Catalysed by phospholipase D1/2: L203_102128, L203_103942.
* Phosphatidate <=> 1-Acyl-sn-glycerol 3-phosphate. Phosphatidate + CoA <=> 1-Acyl-sn-glycerol 3-phosphate + Acyl-CoA (R02241, EC 2.3.1.51). Catalysed by lysophosphatidate acyltransferase: L203_101148 (91085362), L203_103943 (91088153); lysophospholipid acyltransferase: L203_103611 (91087822).
* Links 1,2-Diacyl-sn-glycerol and Triacylglycerol. Phospholipid + 1,2-Diacyl-sn-glycerol <=> Lysophospholipid + Triacylglycerol (R05333, EC 2.3.1.158). Catalysed by phospholipid:diacylglycerol acyltransferase: L203_106301 (91090509).
* 1,2-Diacyl-sn-glycerol <=> Phosphatidate. CTP + 1,2-Diacyl-sn-glycerol <=> CDP + Phosphatidate (R09944, EC 2.7.1.174). Catalysed by diacylglycerol kinase (CTP): L203_104739 (91088949).
* Phosphatidylethanolamine <=> Phosphatidyl-N-methylethanolamine. S-Adenosyl-L-methionine + Phosphatidylethanolamine <=> S-Adenosyl-L-homocysteine + Phosphatidyl-N-methylethanolamine (R02056, EC 2.1.1.17). Catalysed by phosphatidylethanolamine/phosphatidyl-N-methylethanolamine N-methyltransferase: L203_103858 (91088068); phosphatidylethanolamine N-methyltransferase: L203_105271 (91089480).
* Phosphatidyl-N-methylethanolamine <=> Phosphatidyl-N-dimethylethanolamine. S-Adenosyl-L-methionine + Phosphatidyl-N-methylethanolamine <=> S-Adenosyl-L-homocysteine + Phosphatidyl-N-dimethylethanolamine (R03424, EC 2.1.1.71). Catalysed by phosphatidylethanolamine/phosphatidyl-N-methylethanolamine N-methyltransferase: L203_103858.
* Phosphatidyl-N-dimethylethanolamine <=> Phosphatidylcholine. S-Adenosyl-L-methionine + Phosphatidyl-N-dimethylethanolamine <=> S-Adenosyl-L-homocysteine + Phosphatidylcholine (R01320, EC 2.1.1.71). Catalysed by phosphatidylethanolamine/phosphatidyl-N-methylethanolamine N-methyltransferase: L203_103858.
* Phosphatidylethanolamine <=> 1,2-Diacyl-sn-glycerol. CDP-ethanolamine + 1,2-Diacyl-sn-glycerol <=> CMP + Phosphatidylethanolamine (R02057, EC 2.7.8.1). Catalysed by ethanolaminephosphotransferase: L203_104134 (91088344).
* ADP <=> ATP. ATP + NDP <=> ADP + Nucleoside triphosphate (R00331, EC 2.7.4.6). Catalysed by nucleoside-diphosphate kinase: L203_102045 (91086257), L203_104709 (91088919).
* L-Ornithine <=> L-Glutamate 5-semialdehyde. L-Ornithine + 2-Oxoglutarate <=> L-Glutamate 5-semialdehyde + L-Glutamate (R00667, EC 2.6.1.13). Catalysed by ornithine--oxo-acid transaminase: L203_103803 (91088013).
* L-Glutamate 5-semialdehyde <=> L-Glutamyl 5-phosphate. L-Glutamate 5-semialdehyde + Orthophosphate + NADP+ <=> L-Glutamyl 5-phosphate + NADPH + H+ (R03313, EC 1.2.1.41). Catalysed by glutamate-5-semialdehyde dehydrogenase: L203_102671 (91086882).
* N-Acetyl-L-glutamate 5-semialdehyde <=> N-Acetyl-L-glutamate 5-phosphate. N-Acetyl-L-glutamate 5-semialdehyde + Orthophosphate + NADP+ <=> N-Acetyl-L-glutamate 5-phosphate + NADPH + H+ (R03443, EC 1.2.1.38). Catalysed by N-acetyl-gamma-glutamyl-phosphate reductase / acetylglutamate kinase: L203_103129.
* L-Ornithine <=> Putrescine. L-Ornithine <=> Putrescine + CO2 (R00670, EC 4.1.1.17). Catalysed by ornithine decarboxylase: L203_105546 (91089755).
* S-Adenosylmethioninamine + Putrescine <=> Spermidine. S-Adenosylmethioninamine + Putrescine <=> 5'-Methylthioadenosine + Spermidine (R01920, EC 2.5.1.16). Catalysed by spermidine synthase / saccharopine dehydrogenase (NADP+, L-glutamate-forming): L203_101333 (91085546).
* sn-Glycerol 3-phosphate <=> Glycerone phosphate. sn-Glycerol 3-phosphate + NAD+ <=> Glycerone phosphate + NADH + H+ (R00842, EC 1.1.1.8). Catalysed by glycerol-3-phosphate dehydrogenase (NAD+): L203_100551 (91084767), L203_103329 (91087540).
* sn-Glycerol 3-phosphate <=> Glycerone phosphate. sn-Glycerol 3-phosphate + FAD <=> Glycerone phosphate + FADH2 (R00848, EC 1.1.5.3). Catalysed by glycerol-3-phosphate dehydrogenase: L203_105487 (91089696).
* sn-Glycerol 3-phosphate <=> 1-Acyl-sn-glycerol 3-phosphate. sn-Glycerol 3-phosphate + Acyl-CoA <=> 1-Acyl-sn-glycerol 3-phosphate + CoA (R00851, EC 2.3.1.15). Catalysed by glycerol-3-phosphate O-acyltransferase / dihydroxyacetone phosphate acyltransferase: L203_100811 (91085025), L203_106112 (91090320).
* D-Ribulose 5-phosphate <=> D-Xylulose 5-phosphate (R01529, EC 5.1.3.1). Catalysed by ribulose-phosphate 3-epimerase: L203_104943 (91089152).
* 4-Hydroxy-3-polyprenylbenzoate <=> 3,4-Dihydroxy-5-polyprenylbenzoate. 4-Hydroxy-3-polyprenylbenzoate + 2 Reduced [2Fe-2S] ferredoxin + Oxygen + 2 H+ <=> 3,4-Dihydroxy-5-polyprenylbenzoate + 2 Oxidized [2Fe-2S] ferredoxin + H2O (R08770, EC 1.14.15.45). Catalysed by 4-hydroxy-3-polyprenylbenzoate 5-hydroxylase / 2-methoxy-6-polyprenylphenol 4-hydroxylase: L203_101612 (91085825).
* 3,4-Dihydroxy-5-polyprenylbenzoate <=> 3-Methoxy-4-hydroxy-5-polyprenylbenzoate. 3,4-Dihydroxy-5-polyprenylbenzoate + S-Adenosyl-L-methionine <=> 3-Methoxy-4-hydroxy-5-polyprenylbenzoate + S-Adenosyl-L-homocysteine (R08771, EC 2.1.1.114). Catalysed by polyprenyldihydroxybenzoate methyltransferase / 3-demethylubiquinol 3-O-methyltransferase: L203_106241 (91090449).
* 3-Methoxy-4-hydroxy-5-polyprenylbenzoate <=> 2-Polyprenyl-6-methoxyphenol. 3-Methoxy-4-hydroxy-5-polyprenylbenzoate <=> 2-Polyprenyl-6-methoxyphenol + CO2 (R08772, EC 4.1.1.130). Catalysed by 4-hydroxy-3-methoxy-5-polyprenylbenzoate decarboxylase: L203_105336 (91089545).
* 2-Polyprenyl-6-methoxyphenol <=> 2-Polyprenyl-6-methoxy-1,4-benzoquinone. 2-Polyprenyl-6-methoxyphenol + Oxygen <=> 2-Polyprenyl-6-methoxy-1,4-benzoquinone + H2O (R08773, EC 1.14.13.-). Catalysed by 4-hydroxy-3-polyprenylbenzoate 5-hydroxylase / 2-methoxy-6-polyprenylphenol 4-hydroxylase: L203_101612.

Name of this pathway: Biosynthesis of secondary metabolites - Cryptococcus depauperatus
KEGG pathway cdep01110
